Pathway: RNA polymerase - Enterobacteriaceae endosymbiont of Macroplea mutica
KEGG pathway eem03020
Organism: Enterobacteriaceae endosymbiont of Macroplea mutica (Prokaryotes > Bacteria > Enterobacteria > unclassified Enterobacteriaceae)
The steps and any description are KEGG's general ones. This genome's genes are matched to them by orthology.
Only part of this genome's gene assignments is listed here.
Class: Genetic Information Processing > Transcription

Genes
- rpoA (GJT87_01280): DNA-directed RNA polymerase subunit alpha [K03040; EC 2.7.7.6]
- rpoB (GJT87_01620): DNA-directed RNA polymerase subunit beta [K03043; EC 2.7.7.6]
- rpoC (GJT87_01615): DNA-directed RNA polymerase subunit beta' [K03046; EC 2.7.7.6]
- rpoZ (GJT87_02185): DNA-directed RNA polymerase subunit omega [K03060; EC 2.7.7.6]
